Peptidoglycan biosynthesis in Gardnerella vaginalis ATCC 14019
Subsystem of 525284.18 (emmamglass/PATHGENN), a genome-scale metabolic model of Gardnerella vaginalis ATCC 14019. It holds 6 reactions and 6 genes.
The model file names no subsystems; reactions are grouped by the subsystem or pathway that their identifiers have in BiGG, VMH, KEGG or MetaCyc, so a group may be only a fragment of its pathway.
Identifiers like lje:BUE77_02575 are KEGG genes, often of other species, which seem to stand in for this genome's matching genes.

1. Undecaprenyl-diphosphate phosphohydrolase (rxn03901_c), EC 3.6.1.27
   Bactoprenyl diphosphate + H2O → Undecaprenylphosphate + Phosphate + 2 H+  (cytosol)
   Genes: lje:BUE77_02575

2. Udpmurac(Oyl-L-Ala-D-Gamma-Glu-L-Lys-D-Ala-D-Ala):Undecaprenyl-Phosphate Phospho-N-Acetylmuramoyl-Pentapeptide-Transferase (rxn03903_c), EC 2.7.8.13
   UDPMurAc(oyl-L-Ala-D-gamma-Glu-L-Lys-D-Ala-D-Ala) + Undecaprenylphosphate ⇌ MurAc(oyl-L-Ala-D-gamma-Glu-L-Lys-D-Ala-D-Ala)-diphospho- undecaprenol + UMP  (cytosol)
   Genes: gvg:HMPREF0421_20471

3. Udp-N-Acetylmuramoyl-L-Alanyl-Gamma-D-Glutamyl-Meso-2,6-Diaminopimeloyl-D-Alanyl-D-Alanine:Undecaprenyl-Phosphate Phospho-N-Acetylmuramoyl-Pentapeptide-Transferase (rxn03904_c), EC 2.7.8.13
   Undecaprenylphosphate + UDP-N-acetylmuramoyl-L-alanyl-D-glutamyl-6-carboxy-L-lysyl-D-alanyl- D-alanine ⇌ UMP + Undecaprenyl-diphospho-N-acetylmuramoyl-L-alanyl-D-glutamyl-meso-2-6-diaminopimeloyl-D-alanyl-D-alanine  (cytosol)
   Genes: gvg:HMPREF0421_20471

4. Udp-N-Acetyl-D-Glucosamine:Undecaprenyl-Diphospho-N-Acetylmuramoyl-L-Alanyl-Gamma-D-Glutamyl-Meso-2,6-Diaminopimeloyl-D-Alanyl-D-Alanine 4-Beta-N-Acetylglucosaminlytransferase (rxn03408_c), EC 2.4.1.227
   Undecaprenyl-diphospho-N-acetylmuramoyl-L-alanyl-D-glutamyl-meso-2-6-diaminopimeloyl-D-alanyl-D-alanine + UDP-N-acetylglucosamine ⇌ Undecaprenyl-diphospho-N-acetylmuramoyl--N-acetylglucosamine-L-ala-D-glu-meso-2-6-diaminopimeloyl-D-ala-D-ala + UDP  (cytosol)
   Genes: lxy:O159_16300 or gvg:HMPREF0421_20474

5. Udp-N-Acetyl-D-Glucosamine:N-Acetyl-Alpha-D-Muramyl(Oyl-L-Ala-Gamma-D-Glu-L-Lys-D-Ala-D-Ala)-Diphosphoundecaprenol 4-Beta-N-Acetylglucosaminlytransferase (rxn03933_c), EC 2.4.1.227
   MurAc(oyl-L-Ala-D-gamma-Glu-L-Lys-D-Ala-D-Ala)-diphospho- undecaprenol + UDP-N-acetylglucosamine ⇌ Undecaprenyl-diphospho-N-acetylmuramoyl-(N-acetylglucosamine)-L-alanyl-gamma-D-glutamyl-L-lysyl-D-alanyl-D-alanine + UDP  (cytosol)
   Genes: lxy:O159_16300 or gvg:HMPREF0421_20474

6. Udp-N-Acetylmuramoyl-L-Alanyl-D-Glutamyl-L-Lysine:Alanyl-D-Alanine Ligase (Adp-Forming) (rxn03140_c), EC 6.3.2.10
   UDP-N-acetylmuramoyl-L-alanyl-D-glutamyl-L-lysine + ATP + Ala-Ala ⇌ UDP-N-acetylmuramoyl-L-alanyl-D-glutamyl-L-lysyl-D-alanyl-D-alanine + ADP + Phosphate + H+  (cytosol)
   Genes: gvg:HMPREF0421_20470 or slac:SKTS_14590

Genes: lje:BUE77_02575, gvg:HMPREF0421_20470, slac:SKTS_14590, lxy:O159_16300, gvg:HMPREF0421_20474, gvg:HMPREF0421_20471